One subsystem of blankName (saracardoso/Metabolic_Models), a genome-scale metabolic model of Homo sapiens: 56 reactions and 3 genes.

- CoA + O-acetylcarnitine <=> acetyl-CoA + L-carnitine in the cytosol. MAR02591 (EC 2.3.1.21), encoded by CPT1A or CPT1C or CPT1B. PMID 14598172, 2351134, 6361812, 8132483.
- butyryl-CoA + L-carnitine <=> CoA + O-butanoylcarnitine in the cytosol. MAR00159 (EC 2.3.1.21), encoded by CPT1A or CPT1C or CPT1B. PMID 12133002, 4475632, 5810070.
- CoA + O-propanoylcarnitine <=> L-carnitine + propanoyl-CoA in the cytosol. MAR02594 (EC 2.3.1.21), encoded by CPT1A or CPT1C or CPT1B. PMID 12133002, 4475632, 5810070.
- CoA + tetradecanoylcarnitine <=> L-carnitine + myristoyl-CoA in the cytosol. MAR02608 (EC 2.3.1.21), encoded by CPT1A or CPT1C or CPT1B.
- (9E)-tetradecenoyl-CoA + L-carnitine <=> CoA + tetradecenoylcarnitine(5) in the cytosol. MAR02611 (EC 2.3.1.21), encoded by CPT1A or CPT1C or CPT1B.
- (7Z)-tetradecenoyl-CoA + L-carnitine => CoA + tetradecenoylcarnitine(7) in the cytosol. MAR02614 (EC 2.3.1.21), encoded by CPT1A or CPT1C or CPT1B. Closed in the default model.
- 5-tetradecenoyl-CoA + L-carnitine => CoA + tetradecenoylcarnitine(9) in the cytosol. MAR02620 (EC 2.3.1.21), encoded by CPT1A or CPT1C or CPT1B. Closed in the default model.
- 7-hexadecenoyl-CoA + L-carnitine <=> CoA + hexadecenoylcarnitine(9) in the cytosol. MAR02633 (EC 2.3.1.21), encoded by CPT1A or CPT1C or CPT1B.
- CoA + heptadecanoylcarnitine <=> heptadecanoyl-CoA + L-carnitine in the cytosol. MAR02642 (EC 2.3.1.21), encoded by CPT1A or CPT1C or CPT1B.
- (10Z)-heptadecenoyl-CoA + L-carnitine => CoA + heptadecenoylcarnitine(7) in the cytosol. MAR02648 (EC 2.3.1.21), encoded by CPT1A or CPT1C or CPT1B. Closed in the default model.
- 9-heptadecenoyl-CoA + L-carnitine => CoA + heptadecenoylcarnitine(8) in the cytosol. MAR02651 (EC 2.3.1.21), encoded by CPT1A or CPT1C or CPT1B. Closed in the default model.
- CoA + stearoylcarnitine <=> L-carnitine + stearoyl-CoA in the cytosol. MAR02654 (EC 2.3.1.21), encoded by CPT1A or CPT1C or CPT1B.
- (13Z)-octadecenoyl-CoA + L-carnitine <=> CoA + octadecenoylcarnitine(5) in the cytosol. MAR02657 (EC 2.3.1.21), encoded by CPT1A or CPT1C or CPT1B.
- (9E)-octadecenoyl-CoA + L-carnitine <=> (9E)-octadecenoylcarnitine + CoA in the cytosol. MAR02666 (EC 2.3.1.21), encoded by CPT1A or CPT1C or CPT1B.
- (7Z)-octadecenoyl-CoA + L-carnitine => CoA + octadecenoylcarnitine(11) in the cytosol. MAR02669 (EC 2.3.1.21), encoded by CPT1A or CPT1C or CPT1B. Closed in the default model.
- (6Z,9Z)-octadecadienoyl-CoA + L-carnitine <=> (6Z,9Z)-octadecadienoylcarnitine + CoA in the cytosol. MAR02672 (EC 2.3.1.21), encoded by CPT1A or CPT1C or CPT1B.
- CoA + nonadecanoylcarnitine <=> L-carnitine + nonadecanoyl-CoA in the cytosol. MAR02675 (EC 2.3.1.21), encoded by CPT1A or CPT1C or CPT1B.
- (13Z)-eicosenoyl-CoA + L-carnitine <=> CoA + eicosenoylcarnitine(7) in the cytosol. MAR02681 (EC 2.3.1.21), encoded by CPT1A or CPT1C or CPT1B.
- (11Z)-eicosenoyl-CoA + L-carnitine => CoA + eicosenoylcarnitine(9) in the cytosol. MAR02684 (EC 2.3.1.21), encoded by CPT1A or CPT1C or CPT1B. Closed in the default model.
- 9-eicosenoyl-CoA + L-carnitine => CoA + eicosenoylcarnitine(11) in the cytosol. MAR02687 (EC 2.3.1.21), encoded by CPT1A or CPT1C or CPT1B. Closed in the default model.
- (8Z,11Z)-eicosadienoyl-CoA + L-carnitine => (8Z,11Z)-eicosadienoylcarnitine + CoA in the cytosol. MAR02690 (EC 2.3.1.21), encoded by CPT1A or CPT1C or CPT1B. Closed in the default model.
- (5Z,8Z,11Z)-eicosatrienoyl-CoA + L-carnitine => (5Z,8Z,11Z)-eicosatrienoylcarnitine + CoA in the cytosol. MAR02693 (EC 2.3.1.21), encoded by CPT1A or CPT1C or CPT1B. Closed in the default model.
- CoA + heneicosanoylcarnitine <=> heneicosanoyl-CoA + L-carnitine in the cytosol. MAR02699 (EC 2.3.1.21), encoded by CPT1A or CPT1C or CPT1B.
- CoA + docosanoylcarnitine <=> docosanoyl-CoA + L-carnitine in the cytosol. MAR02702 (EC 2.3.1.21), encoded by CPT1A or CPT1C or CPT1B.
- (13Z)-docosenoyl-CoA + L-carnitine <=> CoA + docosenoylcarnitine in the cytosol. MAR02705 (EC 2.3.1.21), encoded by CPT1A or CPT1C or CPT1B.
- (11Z)-docosenoyl-CoA + L-carnitine => CoA + docosenoylcarnitine(11) in the cytosol. MAR02708 (EC 2.3.1.21), encoded by CPT1A or CPT1C or CPT1B. Closed in the default model.
- CoA + octadecatrienoylcarnitine <=> L-carnitine + linolenoyl-CoA in the cytosol. MAR02711 (EC 2.3.1.21), encoded by CPT1A or CPT1C or CPT1B.
- (6Z,9Z,12Z,15Z)-octadecatetraenoyl-CoA + L-carnitine => (6Z,9Z,12Z,15Z)-octadecatetraenoylcarnitine + CoA in the cytosol. MAR02714 (EC 2.3.1.21), encoded by CPT1A or CPT1C or CPT1B. Closed in the default model.
- (8Z,11Z,14Z,17Z)-eicosatetraenoyl-CoA + L-carnitine => (8Z,11Z,14Z,17Z)-eicosatetraenoylcarnitine + CoA in the cytosol. MAR02717 (EC 2.3.1.21), encoded by CPT1A or CPT1C or CPT1B. Closed in the default model.
- (5Z,8Z,11Z,14Z,17Z)-eicosapentaenoyl-CoA + L-carnitine <=> (5Z,8Z,11Z,14Z,17Z)-eicosapentaenoylcarnitine + CoA in the cytosol. MAR02720 (EC 2.3.1.21), encoded by CPT1A or CPT1C or CPT1B.
- (7Z,10Z,13Z,16Z,19Z)-docosapentaenoyl-CoA + L-carnitine => (7Z,10Z,13Z,16Z,19Z)-docosapentaenoylcarnitine + CoA in the cytosol. MAR02726 (EC 2.3.1.21), encoded by CPT1A or CPT1C or CPT1B. Closed in the default model.
- (4Z,7Z,10Z,13Z,16Z,19Z)-docosahexaenoyl-CoA + L-carnitine <=> CoA + docosahexaenoylcarnitine in the cytosol. MAR02730 (EC 2.3.1.21), encoded by CPT1A or CPT1C or CPT1B.
- (11Z,14Z,17Z)-eicosatrienoyl-CoA + L-carnitine => (11Z,14Z,17Z)-eicosatrienoylcarnitine + CoA in the cytosol. MAR02733 (EC 2.3.1.21), encoded by CPT1A or CPT1C or CPT1B. Closed in the default model.
- 13,16,19-docosatrienoyl-CoA + L-carnitine => 13,16,19-docosatrienoylcarnitine + CoA in the cytosol. MAR02736 (EC 2.3.1.21), encoded by CPT1A or CPT1C or CPT1B. Closed in the default model.
- 10,13,16,19-docosatetraenoyl-CoA + L-carnitine => 10,13,16,19-docosatetraenoylcarnitine + CoA in the cytosol. MAR02739 (EC 2.3.1.21), encoded by CPT1A or CPT1C or CPT1B. Closed in the default model.
- CoA + gamma-linolenoylcarnitine <=> gamma-linolenoyl-CoA + L-carnitine in the cytosol. MAR02746 (EC 2.3.1.21), encoded by CPT1A or CPT1C or CPT1B.
- (7Z,10Z,13Z,16Z)-docosatetraenoyl-CoA + L-carnitine => CoA + ocosatetraenoylcarnitine in the cytosol. MAR02759 (EC 2.3.1.21), encoded by CPT1A or CPT1C or CPT1B. Closed in the default model.
- (4Z,7Z,10Z,13Z,16Z)-docosapentaenoyl-CoA + L-carnitine <=> (4Z,7Z,10Z,13Z,16Z)-docosapentaenoylcarnitine + CoA in the cytosol. MAR02762 (EC 2.3.1.21), encoded by CPT1A or CPT1C or CPT1B.
- (11Z,14Z)-eicosadienoyl-CoA + L-carnitine => CoA + eicosadienoylcarnitine in the cytosol. MAR02768 (EC 2.3.1.21), encoded by CPT1A or CPT1C or CPT1B. Closed in the default model.
- (13Z,16Z)-docosadienoyl-CoA + L-carnitine => (13Z,16Z)-docosadienoylcarnitine + CoA + H+ in the cytosol. MAR02771 (EC 2.3.1.21), encoded by CPT1A or CPT1C or CPT1B. Closed in the default model.
- 10,13,16-docosatrienoyl-CoA + L-carnitine => 10,13,16-docosatrienoylcarnitine + CoA in the cytosol. MAR02774 (EC 2.3.1.21), encoded by CPT1A or CPT1C or CPT1B. Closed in the default model.
- 12,15,18,21-tetracosatetraenoyl-CoA + L-carnitine => 12,15,18,21-tetracosatetraenoylcarnitine + CoA in the cytosol. MAR02877 (EC 2.3.1.21), encoded by CPT1A or CPT1C or CPT1B. Closed in the default model.
- CoA + L-octanoylcarnitine <=> L-carnitine + octanoyl-CoA in the cytosol. MAR03032 (EC 2.3.1.21), encoded by CPT1A or CPT1C or CPT1B. PMID 1735445, 1988962, 2355017, 6361812, 7892212.
- 4(R),8-dimethyl-nonanoyl-CoA + L-carnitine <=> 4,8-dimethylnonanoylcarnitine + CoA in the cytosol. MAR03521, no gene assigned.
- CoA + malonyl-carnitin => L-carnitine + malonyl-CoA in the cytosol. MAR02599 (EC 2.3.1.21), encoded by CPT1A or CPT1C or CPT1B. PMID 1735445, 1988962, 2355017, 6361812, 7892212. Closed in the default model.
- CoA + dodecanoylcarnitine => lauroyl-CoA + L-carnitine in the cytosol. MAR02602 (EC 2.3.1.21), encoded by CPT1A or CPT1C or CPT1B. Closed in the default model.
- CoA + tridecanoylcarnitine => L-carnitine + tridecanoyl-CoA in the cytosol. MAR02605 (EC 2.3.1.21), encoded by CPT1A or CPT1C or CPT1B. Closed in the default model.
- CoA + pentadecanoylcarnitine => L-carnitine + pentadecanoyl-CoA in the cytosol. MAR02623 (EC 2.3.1.21), encoded by CPT1A or CPT1C or CPT1B. Closed in the default model.
- CoA + L-palmitoylcarnitine => L-carnitine + palmitoyl-CoA in the cytosol. MAR02626 (EC 2.3.1.21), encoded by CPT1A or CPT1C or CPT1B. PMID 1735445, 1988962, 2355017, 6361812, 7892212, 14517221, 9691089, 11790793, 14711372, 11356169, 9344464. Closed in the default model.
- CoA + palmitoleoyl-carnitine => L-carnitine + palmitoleoyl-CoA in the cytosol. MAR02636 (EC 2.3.1.21), encoded by CPT1A or CPT1C or CPT1B. PMID 1735445, 1988962, 2355017, 6361812, 7892212. Closed in the default model.
- CoA + octadecenoylcarnitine(7) => cis-vaccenoyl-CoA + L-carnitine in the cytosol. MAR02660 (EC 2.3.1.21), encoded by CPT1A or CPT1C or CPT1B. Closed in the default model.
- CoA + L-oleoylcarnitine => L-carnitine + oleoyl-CoA in the cytosol. MAR02663 (EC 2.3.1.21), encoded by CPT1A or CPT1C or CPT1B. PMID 1735445, 1988962, 2355017, 6361812, 7892212. Closed in the default model.
- CoA + eicosanoylcarnitine => eicosanoyl-CoA + L-carnitine in the cytosol. MAR02678 (EC 2.3.1.21), encoded by CPT1A or CPT1C or CPT1B. Closed in the default model.
- CoA + linoleic-carnitine => L-carnitine + linoleoyl-CoA in the cytosol. MAR02742 (EC 2.3.1.21), encoded by CPT1A or CPT1C or CPT1B. PMID 1735445, 1988962, 2355017, 6361812, 7892212. Closed in the default model.
- CoA + eicosatrienoylcarnitine => dihomo-gamma-linolenoyl-CoA + L-carnitine in the cytosol. MAR02752 (EC 2.3.1.21), encoded by CPT1A or CPT1C or CPT1B. Closed in the default model.
- arachidonyl-carnitine + CoA => arachidonyl-CoA + L-carnitine in the cytosol. MAR02755 (EC 2.3.1.21), encoded by CPT1A or CPT1C or CPT1B. PMID 1735445, 1988962, 2355017, 6361812, 7892212. Closed in the default model.

Subsystem: Carnitine shuttle (cytosolic)